One subsystem of Path2Models BMID000000142158, a genome-scale metabolic model of Meiothermus ruber (strain ATCC 35948 / DSM 1279 / VKM B-1258 / 21): 6 reactions and 7 genes.
The model assigns no subsystems; reactions are grouped by the KEGG pathway of their KEGG reaction, so a group may be only a fragment of its pathway. Arrows are two-way because the pipeline did not curate directions.

- dTDP-4-dehydro-6-deoxy-L-mannose(2-) <=> dTDP-4-dehydro-6-deoxy-alpha-D-glucose in the intracellular. dTDP-4-dehydro-6-deoxy-D-glucose 3,5-epimerase (EC 5.1.3.13), encoded by MetaCyc_GI6U_2074_MONOMER. KEGG R06514.
- H2O + dTDP-4-dehydro-6-deoxy-alpha-D-glucose <=> dTDP-alpha-D-glucose in the intracellular. dTDPglucose 4,6-hydro-lyase (EC 4.2.1.46), encoded by MetaCyc_GI6U_2073_MONOMER. KEGG R06513.
- H(+) + diphosphate(3-) + dTDP-alpha-D-glucose <=> H(+) + dTTP(3-) + alpha-D-glucose 1-phosphate(2-) in the intracellular. dTTP:alpha-D-glucose-1-phosphate thymidylyltransferase (EC 2.7.7.24, 2.7.7.33), encoded by MetaCyc_GI6U_640_MONOMER or MetaCyc_GI6U_2078_MONOMER. KEGG R02328.
- H(+) + dTDP-4-dehydro-6-deoxy-L-mannose(2-) + NADPH <=> NADP(+) + dTDP-6-deoxy-beta-L-mannose in the intracellular. dTDP-6-deoxy-L-talose:NADP+ 4-oxidoreductase (EC 1.1.1.133, 1.1.1.134), encoded by MetaCyc_GI6U_1107_MONOMER or MetaCyc_GI6U_2072_MONOMER. KEGG R02776, R02777.
- beta-D-glucose 6-phosphate(2-) <=> 1D-myo-inositol 3-phosphate(2-) in the intracellular. 1D-myo-inositol-3-phosphate lyase (isomerizing) (EC 5.5.1.4), no gene assigned. KEGG R07324.
- H2O + 1D-myo-inositol 3-phosphate(2-) <=> myo-inositol + phosphate in the intracellular. 1D-myo-Inositol 3-phosphate phosphohydrolase (EC 3.1.3.25), encoded by MetaCyc_GI6U_129_MONOMER. KEGG R01187.

Subsystem: Streptomycin biosynthesis